EMBL GEMs Stenotrophomonas maltophilia K279a: Inorganic Ion Transport and Metabolism
Organism: Stenotrophomonas maltophilia K279a
31 reactions and 21 genes.
The model file names no subsystems; reactions are grouped by the subsystem or pathway that their identifiers have in BiGG, VMH, KEGG or MetaCyc, so a group may be only a fragment of its pathway.

1. Arsenate reductase (ASR), EC 1.20.4.1
   Arsenate + 2 Reduced glutathione → Arsenite + Oxidized glutathione + H2O  (cytosol)

2. Calcium / sodium antiporter (1:1) (CAt6pp)
   Calcium [cytosol] + Sodium [periplasm] ⇌ Sodium [cytosol] + Calcium [periplasm]
   Genes: WP_012481451.1

3. Chloride transport out via proton antiport (2:1) (periplasm) (CLt3_2pp)
   H+ [cytosol] + 2 Chloride [periplasm] → 2 Chloride [cytosol] + H+ [periplasm]
   Genes: WP_012481535.1

4. Copper transport in via permease (no H+) (CU2tpp)
   Cu2+ [periplasm] → Cu2+ [cytosol]
   Genes: WP_012480802.1

5. Iron (II) transport via ABC system (periplasm) (FE2abcpp)
   ATP [cytosol] + H2O [cytosol] + Fe2+ [periplasm] → ADP [cytosol] + Fe2+ [cytosol] + H+ [cytosol] + Phosphate [cytosol]
   Genes: K7574_RS02455 [WP_005407901_1]

6. Iron (+2) transport in via permease (no H+) (FE2tpp)
   Fe2+ [periplasm] → Fe2+ [cytosol]
   Genes: WP_012480802.1

7. Enterochelin transport (secretion periplasm) (FEENTERtex)
   Enterochelin [periplasm] + H+ [periplasm] → H+ [cytosol] + Enterochelin [extracellular space]
   Genes: K7574_RS17260 [WP_005410961_1] or WP_012479636.1

8. Magnesium (Mg+2) ABC transporter (ubtake, periplasm) (MG2uabcpp), EC 3.6.3.2
   ATP [cytosol] + H2O [cytosol] + Magnesium [periplasm] → ADP [cytosol] + H+ [cytosol] + Magnesium [cytosol] + Phosphate [cytosol]
   Genes: WP_012480379.1 or WP_012480380.1 or WP_012481592.1

9. Molybdate transport via ABC system (periplasm) (MOBDabcpp), EC 3.6.3.29
   ATP [cytosol] + H2O [cytosol] + Molybdate [periplasm] → ADP [cytosol] + H+ [cytosol] + Molybdate [cytosol] + Phosphate [cytosol]

10. Sodium transport out via proton antiport (cytoplasm to periplasm) (NAt3pp)
   Sodium [cytosol] + H+ [periplasm] → H+ [cytosol] + Sodium [periplasm]
   Genes: WP_012479620.1

11. Ammonia reversible transport (periplasm) (NH4tpp)
   Ammonium [periplasm] ⇌ Ammonium [cytosol]
   Genes: WP_043034922.1 (can also be spontaneous)

12. Phosphate reversible transport via symport (periplasm) (PIt2rpp)
   H+ [periplasm] + Phosphate [periplasm] ⇌ H+ [cytosol] + Phosphate [cytosol]
   Genes: WP_012479720.1

13. Phosphate transport via ABC system (uptake, periplasm) (PIuabcpp), EC 3.6.3.27
   ATP [cytosol] + H2O [cytosol] + Phosphate [periplasm] → ADP [cytosol] + H+ [cytosol] + 2 Phosphate [cytosol]
   Genes: pstB [WP_005408788_1] and WP_012479634.1 and WP_012479635.1 and WP_012479636.1

14. Salmochelin S4 Fe III transport via ABC system periplasm (SALCHS4FEabcpp)
   ATP [cytosol] + H2O [cytosol] + Salmochelin-S4-Fe-III [periplasm] → ADP [cytosol] + H+ [cytosol] + Phosphate [cytosol] + Salmochelin-S4-Fe-III [cytosol]

15. Salmochelin S4 Fe III reduction Fe III unloading (SALCHS4FER1)
   FADH2 + 2 Salmochelin-S4-Fe-III → FAD + 2 Fe2+ + 2 H+ + 2 Salmochelin-S4  (cytosol)

16. Salmochelin S4 transport secretion periplasm (SALCHS4tex)
   H+ [periplasm] + Salmochelin-S4 [periplasm] → H+ [cytosol] + Salmochelin-S4 [extracellular space]

17. Sulfate transport in via proton symport (periplasm to cytoplasm) (SO4t2pp)
   H+ [periplasm] + Sulfate [periplasm] → H+ [cytosol] + Sulfate [cytosol]

18. Cadmium (Cd+2) transport out via proton antiport (periplasm) (CD2t3pp)
   Cadmium [cytosol] + H+ [periplasm] → H+ [cytosol] + Cadmium [periplasm]
   Genes: WP_012479566.1

19. Cadmium (+2) transport in via permease (no H+) (CD2tpp)
   Cadmium [periplasm] → Cadmium [cytosol]
   Genes: WP_012480802.1

20. Cobalt (Co+2) transport out via proton antiport (periplasm) (COBALT2t3pp)
   Co2+ [cytosol] + H+ [periplasm] → H+ [cytosol] + Co2+ [periplasm]
   Genes: WP_012479566.1

21. Cobalt transport in via permease (no H+) (COBALT2tpp)
   Co2+ [periplasm] → Co2+ [cytosol]
   Genes: WP_012480802.1

22. Potassium transport in via proton symport (periplasm) (Kt2pp)
   H+ [periplasm] + Potassium [periplasm] → H+ [cytosol] + Potassium [cytosol]
   Genes: WP_012481070.1

23. Potassium transport out via proton antiport (periplasm) (Kt3pp)
   Potassium [cytosol] + H+ [periplasm] → H+ [cytosol] + Potassium [periplasm]
   Genes: K7574_RS20145 [WP_005411591_1] or ybaL [WP_005414286_1] or WP_012479954.1

24. Manganese (Mn+2) transport out via proton antiport (periplasm) (MN2t3pp)
   Mn2+ [cytosol] + H+ [periplasm] → H+ [cytosol] + Mn2+ [periplasm]
   Genes: WP_012479566.1

25. Manganese transport in via permease (no H+) (MN2tpp)
   Mn2+ [periplasm] → Mn2+ [cytosol]
   Genes: WP_012480802.1

26. Nickle (Ni+2) transport out via proton antiport (periplasm) (NI2t3pp)
   Nickel [cytosol] + H+ [periplasm] → H+ [cytosol] + Nickel [periplasm]
   Genes: WP_012479566.1

27. Nickel transport via ABC system (uptake, periplasm) (NI2uabcpp), EC 3.6.3.24
   ATP [cytosol] + H2O [cytosol] + Nickel [periplasm] → ADP [cytosol] + H+ [cytosol] + Nickel [cytosol] + Phosphate [cytosol]
   Genes: WP_012480379.1

28. Nitrite transport in via proton symport, reversible (periplasm) (NO2t2rpp)
   H+ [periplasm] + Nitrite [periplasm] ⇌ H+ [cytosol] + Nitrite [cytosol]

29. Nitrate transport in via nitrite antiport (periplasm) (NO3t7pp)
   Nitrite [cytosol] + Nitrate [periplasm] → Nitrate [cytosol] + Nitrite [periplasm]
   Genes: WP_012480472.1

30. Zinc (Zn+2) transport out via proton antiport (periplasm) (ZN2t3pp)
   Zinc [cytosol] + H+ [periplasm] → H+ [cytosol] + Zinc [periplasm]
   Genes: WP_012479566.1

31. Zinc transport in via permease (no H+) (ZN2tpp)
   Zinc [periplasm] → Zinc [cytosol]
   Genes: WP_012480802.1

Genes: WP_012481451.1, WP_012479566.1, WP_012480802.1, WP_012481535.1, K7574_RS02455, K7574_RS17260, WP_012479636.1, WP_012481070.1, K7574_RS20145, ybaL, WP_012479954.1, WP_012480379.1, WP_012480380.1, WP_012481592.1, WP_012479620.1, WP_043034922.1, WP_012480472.1, WP_012479720.1, pstB, WP_012479634.1, WP_012479635.1